Metabolic pathways - Roseovarius mucosus (part 5 of 8)
KEGG pathway rmm01100
Organism: Roseovarius mucosus (Prokaryotes > Bacteria > Alphaproteobacteria > Roseovarius)
The steps and any description are KEGG's general ones. This genome's genes are matched to them by orthology.
Only part of this genome's gene assignments is listed here.

Pyrimidine deoxyribonucleotide biosynthesis, UDP => dTTP (module M00938, partly present):
4. dUMP <=> dTMP. 5,10-Methylenetetrahydrofolate + dUMP + NADPH + H+ <=> Tetrahydrofolate + dTMP + NADP+ (R06613, EC 2.1.1.148). Catalysed by thymidylate synthase (FAD): thyX (ROSMUCSMR3_00565).
5. dTMP <=> dTDP. ATP + dTMP <=> ADP + dTDP (R02094, EC 2.7.4.9). Catalysed by dTMP kinase: tmk (ROSMUCSMR3_03418).
6. dTDP <=> dTTP. ATP + dTDP <=> ADP + dTTP (R02093, EC 2.7.4.6). Catalysed by nucleoside-diphosphate kinase: ndk.

Deoxyribonucleotide biosynthesis, ADP/GDP/CDP/UDP => dATP/dGTP/dCTP/dUTP (module M00053, partly present):
1. ADP <=> dADP. Reaction R02017.
2. dADP <=> dATP. ATP + dADP <=> ADP + dATP (R01137, EC 2.7.4.6). Catalysed by nucleoside-diphosphate kinase: ndk.
3. New starting compound: GDP <=> dGDP. Reaction R02019.
4. dGDP <=> dGTP. ATP + dGDP <=> ADP + dGTP (R01857, EC 2.7.4.6). Catalysed by nucleoside-diphosphate kinase: ndk.
5. New starting compound: CDP <=> dCDP. Reaction R02024.
6. dCDP <=> dCTP. ATP + dCDP <=> ADP + dCTP (R02326, EC 2.7.4.6). Catalysed by nucleoside-diphosphate kinase: ndk.
7. New starting compound: UDP <=> dUDP. Reaction R02018.
8. dUDP <=> dUTP. Reaction R02331 (ndk), as in step 2 of module M00938.

NAD biosynthesis, aspartate => quinolinate => NAD (module M00115, partly present):
1. L-Aspartate <=> Iminoaspartate. L-Aspartate + NAD+ <=> Iminoaspartate + NADH + H+ (R07410, EC 1.4.1.21, 1.4.1.29). Catalysed by aspartate dehydrogenase: nadX (ROSMUCSMR3_01810); iminosuccinate reductase: ROSMUCSMR3_02250. Alternatively: L-Aspartate + NADP+ <=> Iminoaspartate + NADPH + H+ (R07407, EC 1.4.1.21). Catalysed by aspartate dehydrogenase: nadX.
2. Iminoaspartate <=> Quinolinate. Reaction R04292.
3. Quinolinate <=> Nicotinate D-ribonucleotide. Reaction R03348.
4. Nicotinate D-ribonucleotide <=> Deamino-NAD+. ATP + Nicotinate D-ribonucleotide <=> Diphosphate + Deamino-NAD+ (R03005, EC 2.7.7.18). Catalysed by nicotinate-nucleotide adenylyltransferase: nadD (ROSMUCSMR3_03683).
5. Deamino-NAD+ <=> NAD+. ATP + Deamino-NAD+ + Ammonia <=> AMP + Diphosphate + NAD+ (R00189, EC 6.3.1.5). Catalysed by NAD+ synthase: nadE (ROSMUCSMR3_03621).

Betaine degradation, bacteria, betaine => pyruvate (module M00975, partly present):
1. Betaine <=> N,N-Dimethylglycine. Reaction R13016.
2. N,N-Dimethylglycine <=> Sarcosine. Reaction R01564 or R01565 or R13028.
3. Sarcosine <=> Glycine. Sarcosine + H2O + Oxygen <=> Glycine + Formaldehyde + Hydrogen peroxide (R00610, EC 1.5.3.1). Catalysed by sarcosine oxidase, subunit alpha: soxA (ROSMUCSMR3_01071); sarcosine oxidase, subunit beta: soxB (ROSMUCSMR3_01073); sarcosine oxidase, subunit delta: soxD (ROSMUCSMR3_01072); sarcosine oxidase, subunit gamma: soxG (ROSMUCSMR3_01070). Alternatively: Sarcosine + Tetrahydrofolate + Oxygen <=> Glycine + 5,10-Methylenetetrahydrofolate + Hydrogen peroxide (R12967, EC 1.5.3.24). Catalysed by sarcosine oxidase, subunit alpha: soxA; sarcosine oxidase, subunit beta: soxB; sarcosine oxidase, subunit delta: soxD; sarcosine oxidase, subunit gamma: soxG.
4. Glycine <=> L-Serine. Reaction R00945 (glyA, glyA2), as in step 1 of module M00140.
5. L-Serine <=> Pyruvate. L-Serine <=> Pyruvate + Ammonia (R00220, EC 4.3.1.17, 4.3.1.19). Catalysed by L-serine dehydratase: tdcG (ROSMUCSMR3_02470); threonine dehydratase: ilvA (ROSMUCSMR3_02083), tdcB (ROSMUCSMR3_02213).

CMP-KDO biosynthesis, ribulose-5P => CMP-KDO (module M00063, partly present):
1. D-Ribulose 5-phosphate <=> D-Arabinose 5-phosphate. D-Arabinose 5-phosphate <=> D-Ribulose 5-phosphate (R01530, EC 5.3.1.13). Catalysed by arabinose-5-phosphate isomerase: kdsD (ROSMUCSMR3_00867).
2. D-Arabinose 5-phosphate <=> 3-Deoxy-D-manno-octulosonate 8-phosphate. 3-Deoxy-D-manno-octulosonate 8-phosphate + Orthophosphate <=> Phosphoenolpyruvate + D-Arabinose 5-phosphate + H2O (R03254, EC 2.5.1.55). Catalysed by 2-dehydro-3-deoxyphosphooctonate aldolase (KDO 8-P synthase): kdsA (ROSMUCSMR3_01244).
3. 3-Deoxy-D-manno-octulosonate 8-phosphate <=> 3-Deoxy-D-manno-octulosonate. Reaction R03350.
4. 3-Deoxy-D-manno-octulosonate <=> CMP-3-deoxy-D-manno-octulosonate. CTP + 3-Deoxy-D-manno-octulosonate <=> Diphosphate + CMP-3-deoxy-D-manno-octulosonate (R03351, EC 2.7.7.38). Catalysed by 3-deoxy-manno-octulosonate cytidylyltransferase (CMP-KDO synthetase): kdsB (ROSMUCSMR3_02189).

Pantothenate biosynthesis, valine/L-aspartate => pantothenate (module M00119, partly present):
1. L-Valine <=> 3-Methyl-2-oxobutanoic acid. Reaction R01214 (ilvE), as in step 5 of module M00019.
2. 3-Methyl-2-oxobutanoic acid <=> 2-Dehydropantoate. 5,10-Methylenetetrahydrofolate + 3-Methyl-2-oxobutanoic acid + H2O <=> Tetrahydrofolate + 2-Dehydropantoate (R01226, EC 2.1.2.11). Catalysed by 3-methyl-2-oxobutanoate hydroxymethyltransferase: panB (ROSMUCSMR3_02525).
3. 2-Dehydropantoate <=> (R)-Pantoate. Reaction R02472.
4. New starting compound: L-Aspartate <=> beta-Alanine. Reaction R00489.
5. (R)-Pantoate + beta-Alanine <=> Pantothenate. ATP + (R)-Pantoate + beta-Alanine <=> AMP + Diphosphate + Pantothenate (R02473, EC 6.3.2.1). Catalysed by pantoate--beta-alanine ligase: panC (ROSMUCSMR3_02524).

Assimilatory sulfate reduction, sulfate => H2S (module M00176, partly present):
1. Sulfate <=> Adenylyl sulfate. ATP + Sulfate <=> Diphosphate + Adenylyl sulfate (R00529, EC 2.7.7.4). Catalysed by sulfate adenylyltransferase: sat_cysC (ROSMUCSMR3_01742).
2. Adenylyl sulfate <=> 3'-Phosphoadenylyl sulfate. Reaction R00509.
3. 3'-Phosphoadenylyl sulfate <=> Sulfite. Thioredoxin + 3'-Phosphoadenylyl sulfate <=> Thioredoxin disulfide + Sulfite + Adenosine 3',5'-bisphosphate (R02021, EC 1.8.4.8). Catalysed by phosphoadenosine phosphosulfate reductase: cysH (ROSMUCSMR3_00400).
4. Sulfite <=> Hydrogen sulfide. Hydrogen sulfide + 3 NADP+ + 3 H2O <=> Sulfite + 3 NADPH + 3 H+ (R00858, EC 1.8.1.2). Catalysed by sulfite reductase (NADPH) flavoprotein alpha-component: cysJ (ROSMUCSMR3_02872); sulfite reductase (NADPH) hemoprotein beta-component: sir (ROSMUCSMR3_00399).

Isoleucine biosynthesis, pyruvate => 2-oxobutanoate (module M00535, partly present):
1. Pyruvate <=> (R)-2-Methylmalate. Reaction R07399.
2. (R)-2-Methylmalate <=> 2-Methylmaleate. (R)-2-Methylmalate <=> 2-Methylmaleate + H2O (R03896, EC 4.2.1.35). Catalysed by 3-isopropylmalate/(R)-2-methylmalate dehydratase large subunit: leuC; 3-isopropylmalate/(R)-2-methylmalate dehydratase small subunit: leuD.
3. 2-Methylmaleate <=> D-erythro-3-Methylmalate. 2-Methylmaleate + H2O <=> D-erythro-3-Methylmalate (R03898, EC 4.2.1.35). Catalysed by 3-isopropylmalate/(R)-2-methylmalate dehydratase large subunit: leuC; 3-isopropylmalate/(R)-2-methylmalate dehydratase small subunit: leuD.
4. D-erythro-3-Methylmalate <=> 2-Oxobutanoate. 2-Oxobutanoate + CO2 + NADH + H+ <=> D-erythro-3-Methylmalate + NAD+ (R00994, EC 1.1.1.85). Catalysed by 3-isopropylmalate dehydrogenase: leuB.

Catechol ortho-cleavage, catechol => 3-oxoadipate (module M00568, partly present):
1. Catechol <=> cis,cis-Muconate. Catechol + Oxygen <=> cis,cis-Muconate (R00817, EC 1.13.11.1). Catalysed by catechol 1,2-dioxygenase: npcC (ROSMUCSMR3_03755).
2. cis,cis-Muconate <=> (S)-5-Oxo-2,5-dihydrofuran-2-acetate (R06989, EC 5.5.1.1). Catalysed by muconate cycloisomerase: catB (ROSMUCSMR3_03740).
3. (S)-5-Oxo-2,5-dihydrofuran-2-acetate <=> 2-Oxo-2,3-dihydrofuran-5-acetate. Reaction R06990.
4. 2-Oxo-2,3-dihydrofuran-5-acetate <=> 3-Oxoadipate. 2-Oxo-2,3-dihydrofuran-5-acetate + H2O <=> 3-Oxoadipate (R02991, EC 3.1.1.24). Catalysed by 3-oxoadipate enol-lactonase: catD (ROSMUCSMR3_01109).

Ectoine degradation, ectoine => aspartate (module M00919, partly present):
1. Ectoine <=> N(alpha)-Acetyl-L-2,4-diaminobutyrate. Ectoine + H2O <=> N(alpha)-Acetyl-L-2,4-diaminobutyrate (R09800, EC 3.5.4.44). Catalysed by ectoine hydrolase: doeA (ROSMUCSMR3_02212).
2. N(alpha)-Acetyl-L-2,4-diaminobutyrate <=> L-2,4-Diaminobutanoate. Reaction R09801.
3. L-2,4-Diaminobutanoate <=> L-Aspartate 4-semialdehyde. Reaction R06977 (ectB), as in step 3 of module M00033.
4. L-Aspartate 4-semialdehyde <=> L-Aspartate. L-Aspartate 4-semialdehyde + NAD+ + H2O <=> L-Aspartate + NADH + H+ (R09805, EC 1.2.1.-). Catalysed by aspartate-semialdehyde dehydrogenase: gabD (ROSMUCSMR3_02216).

Serine biosynthesis, glycerate-3P => serine (module M00020, partly present):
1. 3-Phospho-D-glycerate <=> 3-Phosphonooxypyruvate. 3-Phospho-D-glycerate + NAD+ <=> 3-Phosphonooxypyruvate + NADH + H+ (R01513, EC 1.1.1.95). Catalysed by D-3-phosphoglycerate dehydrogenase / 2-oxoglutarate reductase: serA (ROSMUCSMR3_01848).
2. 3-Phosphonooxypyruvate <=> O-Phospho-L-serine. O-Phospho-L-serine + 2-Oxoglutarate <=> 3-Phosphonooxypyruvate + L-Glutamate (R04173, EC 2.6.1.52). Catalysed by phosphoserine aminotransferase: serC.
3. O-Phospho-L-serine <=> L-Serine. Reaction R00582.

Methionine degradation (module M00035, partly present):
1. L-Methionine <=> S-Adenosyl-L-methionine. Orthophosphate + Diphosphate + S-Adenosyl-L-methionine <=> ATP + L-Methionine + H2O (R00177, EC 2.5.1.6). Catalysed by S-adenosylmethionine synthetase: metK (ROSMUCSMR3_00926).
2. S-Adenosyl-L-methionine <=> S-Adenosyl-L-homocysteine. Reaction R04858.
3. S-Adenosyl-L-homocysteine <=> L-Homocysteine. S-Adenosyl-L-homocysteine + H2O <=> Adenosine + L-Homocysteine (R00192, EC 3.13.2.1). Catalysed by adenosylhomocysteinase: ahcY (ROSMUCSMR3_02183).
4. L-Serine + L-Homocysteine <=> L-Cystathionine. Reaction R01290.

Polyamine biosynthesis, arginine => agmatine => putrescine => spermidine (module M00133, partly present):
1. L-Arginine <=> Agmatine. L-Arginine <=> Agmatine + CO2 (R00566, EC 4.1.1.19). Catalysed by arginine decarboxylase: cadA (ROSMUCSMR3_02966).
2. Agmatine <=> Putrescine. Agmatine + H2O <=> Putrescine + Urea (R01157, EC 3.5.3.11). Catalysed by agmatinase: speB (ROSMUCSMR3_00683).
3. New starting compound: S-Adenosyl-L-methionine <=> S-Adenosylmethioninamine. Reaction R00178.
4. S-Adenosylmethioninamine + Putrescine <=> Spermidine. Reaction R01920.

Dimethylsulfoniopropionate (DMSP) degradation, demethylation pathway, DMSP => methanethiol (module M00990, partly present):
1. S,S-Dimethyl-beta-propiothetin <=> 3-(Methylthio)propanoate. S,S-Dimethyl-beta-propiothetin + Tetrahydrofolate <=> 3-(Methylthio)propanoate + 5-Methyltetrahydrofolate (R10333, EC 2.1.1.269). Catalysed by dimethylsulfoniopropionate demethylase: dmdA (ROSMUCSMR3_03150).
2. 3-(Methylthio)propanoate <=> 3-(Methylthio)propanoyl-CoA. ATP + 3-(Methylthio)propanoate + CoA <=> AMP + Diphosphate + 3-(Methylthio)propanoyl-CoA (R10820, EC 6.2.1.44). Catalysed by 3-(methylthio)propionyl---CoA ligase: ROSMUCSMR3_02435, dmdB (ROSMUCSMR3_02612), ROSMUCSMR3_03608.
3. 3-(Methylthio)propanoyl-CoA <=> 3-(Methylthio)acryloyl-CoA. Reaction R11130.
4. 3-(Methylthio)acryloyl-CoA <=> Methanethiol + Acetaldehyde. Reaction R10936.

UDP-MurNAc biosynthesis, anhMurNAc => UDP-MurNAc (module M00996, partly present):
1. 1,6-Anhydro-N-acetyl-beta-muramate <=> N-Acetylmuramic acid 6-phosphate. ATP + 1,6-Anhydro-N-acetyl-beta-muramate + H2O <=> ADP + N-Acetylmuramic acid 6-phosphate (R12755, EC 2.7.1.170). Catalysed by anhydro-N-acetylmuramic acid kinase: anmK (ROSMUCSMR3_00341).
2. N-Acetylmuramic acid 6-phosphate <=> N-Acetylmuramate. Reaction R11785.
3. N-Acetylmuramate <=> N-Acetylmuramic acid alpha-1-phosphate. Reaction R11024.
4. N-Acetylmuramic acid alpha-1-phosphate <=> UDP-N-acetylmuramate. N-Acetylmuramic acid alpha-1-phosphate + UTP <=> UDP-N-acetylmuramate + Diphosphate (R11025, EC 2.7.7.99). Catalysed by N-acetyl-alpha-D-muramate 1-phosphate uridylyltransferase: ispD (ROSMUCSMR3_02286).

Further reactions:
  (25R)-3alpha,7alpha,12alpha-Trihydroxy-5beta-cholestan-26-oyl-CoA <=> (25S)-3alpha,7alpha,12alpha-Trihydroxy-5beta-cholestan-26-oyl-CoA (R08734, EC 5.1.99.4). Catalysed by alpha-methylacyl-CoA racemase: uctC (ROSMUCSMR3_01777).
  (25R)-3alpha,7alpha-Dihydroxy-5beta-cholestanoyl-CoA <=> (25S)-3alpha,7alpha-Dihydroxy-5beta-cholestanoyl-CoA (R08739, EC 5.1.99.4). Catalysed by alpha-methylacyl-CoA racemase: uctC.
  Catechol <=> 2-Hydroxymuconate semialdehyde. Catechol + Oxygen <=> 2-Hydroxymuconate semialdehyde (R00816, EC 1.13.11.2). Catalysed by catechol 2,3-dioxygenase: catE (ROSMUCSMR3_02153).
  2-Hydroxy-2,4-pentadienoate <=> 4-Hydroxy-2-oxopentanoate. 2-Hydroxy-2,4-pentadienoate + H2O <=> 4-Hydroxy-2-oxopentanoate (R02601, EC 4.2.1.80). Catalysed by 2-keto-4-pentenoate hydratase: ROSMUCSMR3_01941.
  4-Methylcatechol <=> 2-Hydroxy-5-methyl-cis,cis-muconic semialdehyde. 4-Methylcatechol + Oxygen <=> 2-Hydroxy-5-methyl-cis,cis-muconic semialdehyde (R05295, EC 1.13.11.2). Catalysed by catechol 2,3-dioxygenase: catE.
  Pyruvate <=> Oxaloacetate. ATP + Pyruvate + HCO3- <=> ADP + Orthophosphate + Oxaloacetate (R00344, EC 6.4.1.1). Catalysed by pyruvate carboxylase: cfiB (ROSMUCSMR3_00823).
  2-Oxoglutarate <=> L-Glutamate. L-Glutamate + NADP+ + H2O <=> 2-Oxoglutarate + Ammonia + NADPH + H+ (R00248, EC 1.4.1.13, 1.4.1.3). Catalysed by glutamate dehydrogenase (NAD(P)+): gdhA (ROSMUCSMR3_00947); glutamate synthase (NADPH) large chain: gltB (ROSMUCSMR3_02168); glutamate synthase (NADPH) small chain: gltD (ROSMUCSMR3_02169).
  5'-Methylthioadenosine <=> S-Methyl-5-thio-D-ribose 1-phosphate. 5'-Methylthioadenosine + Orthophosphate <=> Adenine + S-Methyl-5-thio-D-ribose 1-phosphate (R01402, EC 2.4.2.28). Catalysed by 5'-methylthioadenosine phosphorylase: mtnP (ROSMUCSMR3_03864); purine-nucleoside/S-methyl-5'-thioadenosine phosphorylase / adenosine deaminase: yfiH.
  15-cis-Phytoene <=> all-trans-Phytofluene. 15-cis-Phytoene + Acceptor <=> all-trans-Phytofluene + Reduced acceptor (R09692, EC 1.3.99.28, 1.3.99.29, 1.3.99.31). Catalysed by phytoene desaturase: crtI (ROSMUCSMR3_03883).
  all-trans-Phytofluene <=> all-trans-zeta-Carotene. all-trans-Phytofluene + Acceptor <=> all-trans-zeta-Carotene + Reduced acceptor (R04787, EC 1.3.99.28, 1.3.99.29, 1.3.99.31). Catalysed by phytoene desaturase: crtI.
  all-trans-zeta-Carotene <=> all-trans-Neurosporene. all-trans-zeta-Carotene + Reduced acceptor + Oxygen <=> all-trans-Neurosporene + 2 H2O + Acceptor (R04798, EC 1.3.99.26, 1.3.99.28, 1.3.99.31). Catalysed by phytoene desaturase: crtI.
  all-trans-Neurosporene <=> Lycopene. all-trans-Neurosporene + Reduced acceptor + Oxygen <=> Lycopene + Acceptor + 2 H2O (R04800, EC 1.3.99.26, 1.3.99.31). Catalysed by phytoene desaturase: crtI.
  Phosphoenolpyruvate <=> Pyruvate. ATP + Pyruvate <=> ADP + Phosphoenolpyruvate (R00200, EC 2.7.1.40). Catalysed by pyruvate kinase: ttuE (ROSMUCSMR3_02474).
  5-Oxopentanoate <=> Glutarate. 5-Oxopentanoate + NAD+ + H2O <=> Glutarate + NADH + H+ (R02401, EC 1.2.1.20). Catalysed by succinate-semialdehyde dehydrogenase / glutarate-semialdehyde dehydrogenase: davD (ROSMUCSMR3_01784).
  Glutaryl-CoA <=> Crotonoyl-CoA. Glutaryl-CoA + Electron-transferring flavoprotein <=> Crotonoyl-CoA + Reduced electron-transferring flavoprotein + CO2 (R02488, EC 1.3.8.6). Catalysed by glutaryl-CoA dehydrogenase: mmgC (ROSMUCSMR3_00145).
  Delta1-Piperideine-2-carboxylate <=> L-Pipecolate. L-Pipecolate + NADP+ <=> Delta1-Piperideine-2-carboxylate + NADPH + H+ (R02203, EC 1.5.1.21). Catalysed by delta1-piperideine-2-carboxylate reductase: ROSMUCSMR3_03764.
  L-Pipecolate <=> (S)-2,3,4,5-Tetrahydropyridine-2-carboxylate. (S)-2,3,4,5-Tetrahydropyridine-2-carboxylate <=> L-Pipecolate (R08414). Catalysed by L-pipecolate oxidase: puuB (ROSMUCSMR3_00146).
  N6-(L-1,3-Dicarboxypropyl)-L-lysine <=> L-Lysine. N6-(L-1,3-Dicarboxypropyl)-L-lysine + NAD+ + H2O <=> L-Lysine + 2-Oxoglutarate + NADH + H+ (R00715, EC 1.5.1.7). Catalysed by saccharopine dehydrogenase (NAD+, L-lysine forming): ald (ROSMUCSMR3_00818).
  Lipid A disaccharide <=> 2,3,2'3'-Tetrakis(3-hydroxytetradecanoyl)-D-glucosaminyl-1,6-beta-D-glucosamine 1,4'-bisphosphate. ATP + Lipid A disaccharide <=> ADP + 2,3,2'3'-Tetrakis(3-hydroxytetradecanoyl)-D-glucosaminyl-1,6-beta-D-glucosamine 1,4'-bisphosphate (R04657, EC 2.7.1.130). Catalysed by tetraacyldisaccharide 4'-kinase: lpxK (ROSMUCSMR3_02996).
  2,3,2'3'-Tetrakis(3-hydroxytetradecanoyl)-D-glucosaminyl-1,6-beta-D-glucosamine 1,4'-bisphosphate <=> 3-Deoxy-D-manno-octulosonyl-lipid IV(A). 2,3,2'3'-Tetrakis(3-hydroxytetradecanoyl)-D-glucosaminyl-1,6-beta-D-glucosamine 1,4'-bisphosphate + CMP-3-deoxy-D-manno-octulosonate <=> 3-Deoxy-D-manno-octulosonyl-lipid IV(A) + CMP (R04658, EC 2.4.99.12). Catalysed by 3-deoxy-D-manno-octulosonic-acid transferase: waaA (ROSMUCSMR3_02995).
  3-Deoxy-D-manno-octulosonyl-lipid IV(A) <=> KDO2-lipid IVA. 3-Deoxy-D-manno-octulosonyl-lipid IV(A) + CMP-3-deoxy-D-manno-octulosonate <=> KDO2-lipid IVA + CMP (R05074, EC 2.4.99.13). Catalysed by 3-deoxy-D-manno-octulosonic-acid transferase: waaA.
  GTP <=> 2,5-Diamino-6-(5-phospho-D-ribosylamino)pyrimidin-4(3H)-one. GTP + 4 H2O <=> Formate + 2,5-Diamino-6-(5-phospho-D-ribosylamino)pyrimidin-4(3H)-one + 2 Orthophosphate (R00425, EC 3.5.4.25). Catalysed by GTP cyclohydrolase II: ribA (ROSMUCSMR3_00644); 3,4-dihydroxy 2-butanone 4-phosphate synthase / GTP cyclohydrolase II: ribBA (ROSMUCSMR3_01168).
  2,5-Diamino-6-(5-phospho-D-ribosylamino)pyrimidin-4(3H)-one <=> 5-Amino-6-(5'-phosphoribosylamino)uracil. 2,5-Diamino-6-(5-phospho-D-ribosylamino)pyrimidin-4(3H)-one + H2O <=> 5-Amino-6-(5'-phosphoribosylamino)uracil + Ammonia (R03459, EC 3.5.4.26). Catalysed by diaminohydroxyphosphoribosylaminopyrimidine deaminase / 5-amino-6-(5-phosphoribosylamino)uracil reductase: ribD (ROSMUCSMR3_01097).
  5-Amino-6-(5'-phosphoribosylamino)uracil <=> 5-Amino-6-(5'-phospho-D-ribitylamino)uracil. 5-Amino-6-(5'-phospho-D-ribitylamino)uracil + NADP+ <=> 5-Amino-6-(5'-phosphoribosylamino)uracil + NADPH + H+ (R03458, EC 1.1.1.193). Catalysed by diaminohydroxyphosphoribosylaminopyrimidine deaminase / 5-amino-6-(5-phosphoribosylamino)uracil reductase: ribD.
  D-Ribulose 5-phosphate <=> L-3,4-Dihydroxybutan-2-one 4-phosphate. D-Ribulose 5-phosphate <=> L-3,4-Dihydroxybutan-2-one 4-phosphate + Formate (R07281, EC 4.1.99.12). Catalysed by 3,4-dihydroxy 2-butanone 4-phosphate synthase / GTP cyclohydrolase II: ribBA.
  5-Amino-6-(1-D-ribitylamino)uracil + L-3,4-Dihydroxybutan-2-one 4-phosphate <=> 6,7-Dimethyl-8-(D-ribityl)lumazine. 5-Amino-6-(1-D-ribitylamino)uracil + L-3,4-Dihydroxybutan-2-one 4-phosphate <=> 6,7-Dimethyl-8-(D-ribityl)lumazine + 2 H2O + Orthophosphate (R04457, EC 2.5.1.78). Catalysed by 6,7-dimethyl-8-ribityllumazine synthase: ribH1 (ROSMUCSMR3_01167).
  Riboflavin <=> FMN. ATP + Riboflavin <=> ADP + FMN (R00549, EC 2.7.1.26). Catalysed by riboflavin kinase / FMN adenylyltransferase: ribF (ROSMUCSMR3_02734).
  FMN <=> FAD. ATP + FMN <=> Diphosphate + FAD (R00161, EC 2.7.7.2). Catalysed by riboflavin kinase / FMN adenylyltransferase: ribF.
  1-Deoxy-D-xylulose 5-phosphate + Iminoglycine + Thiocarboxy-[sulfur-carrier protein] <=> 2-[(2R,5Z)-2-Carboxy-4-methylthiazol-5(2H)-ylidene]ethyl phosphate. 1-Deoxy-D-xylulose 5-phosphate + Iminoglycine + Thiocarboxy-[sulfur-carrier protein] <=> 2-[(2R,5Z)-2-Carboxy-4-methylthiazol-5(2H)-ylidene]ethyl phosphate + Sulfur-carrier protein + 2 H2O (R10247, EC 2.8.1.10). Catalysed by thiazole synthase: thiG (ROSMUCSMR3_01915).
  Aminoimidazole ribotide <=> 4-Amino-2-methyl-5-(phosphooxymethyl)pyrimidine. Aminoimidazole ribotide + S-Adenosyl-L-methionine <=> 4-Amino-2-methyl-5-(phosphooxymethyl)pyrimidine + 5'-Deoxyadenosine + L-Methionine + Formate + CO (R03472, EC 4.1.99.17). Catalysed by phosphomethylpyrimidine synthase: thiC (ROSMUCSMR3_03600).
  4-Amino-2-methyl-5-(phosphooxymethyl)pyrimidine <=> 4-Amino-5-hydroxymethyl-2-methylpyrimidine diphosphate. ATP + 4-Amino-2-methyl-5-(phosphooxymethyl)pyrimidine <=> ADP + 4-Amino-5-hydroxymethyl-2-methylpyrimidine diphosphate (R04509, EC 2.7.4.7). Catalysed by hydroxymethylpyrimidine/phosphomethylpyrimidine kinase: thiD (ROSMUCSMR3_01912).
  Demethylmenaquinol <=> Menaquinol. Demethylmenaquinol + S-Adenosyl-L-methionine <=> Menaquinol + S-Adenosyl-L-homocysteine (R09736, EC 2.1.1.163). Catalysed by demethylmenaquinone methyltransferase / 2-methoxy-6-polyprenyl-1,4-benzoquinol methylase: ubiE.
  trans-Cinnamate <=> cis-3-(3-Carboxyethenyl)-3,5-cyclohexadiene-1,2-diol. trans-Cinnamate + Oxygen + NADH + H+ <=> cis-3-(3-Carboxyethenyl)-3,5-cyclohexadiene-1,2-diol + NAD+ (R06783, EC 1.14.12.19). Catalysed by 3-phenylpropionate/trans-cinnamate dioxygenase ferredoxin reductase component: thcD (ROSMUCSMR3_02975).
  Phenylacetic acid <=> Phenylacetyl-CoA. ATP + Phenylacetic acid + CoA <=> AMP + Diphosphate + Phenylacetyl-CoA (R02539, EC 6.2.1.30). Catalysed by phenylacetate-CoA ligase: ROSMUCSMR3_01767.
  2-(1,2-Epoxy-1,2-dihydrophenyl)acetyl-CoA <=> 2-Oxepin-2(3H)-ylideneacetyl-CoA (R09837, EC 5.3.3.18). Catalysed by 2-(1,2-epoxy-1,2-dihydrophenyl)acetyl-CoA isomerase: paaG (ROSMUCSMR3_00542).
  3-Oxo-5,6-dehydrosuberyl-CoA <=> 5-Carboxy-2-pentenoyl-CoA. 3-Oxo-5,6-dehydrosuberyl-CoA + CoA <=> 5-Carboxy-2-pentenoyl-CoA + Acetyl-CoA (R09839, EC 2.3.1.223). Catalysed by 2-(1,2-epoxy-1,2-dihydrophenyl)acetyl-CoA isomerase: paaG.
  5-Carboxy-2-pentenoyl-CoA <=> (3S)-3-Hydroxyadipyl-CoA. 5-Carboxy-2-pentenoyl-CoA + H2O <=> (3S)-3-Hydroxyadipyl-CoA (R06942, EC 4.2.1.17). Catalysed by 3-hydroxyacyl-CoA dehydrogenase / enoyl-CoA hydratase / 3-hydroxybutyryl-CoA epimerase: fadJ.
  (3S)-3-Hydroxyadipyl-CoA <=> 3-Oxoadipyl-CoA. (3S)-3-Hydroxyadipyl-CoA + NAD+ <=> 3-Oxoadipyl-CoA + NADH + H+ (R06941, EC 1.1.1.157, 1.1.1.35). Catalysed by 3-hydroxybutyryl-CoA dehydrogenase: mmgB (ROSMUCSMR3_03245); 3-hydroxyacyl-CoA dehydrogenase / enoyl-CoA hydratase / 3-hydroxybutyryl-CoA epimerase: fadJ.
  Coproporphyrin III <=> Fe-coproporphyrin III. Fe-coproporphyrin III + 2 H+ <=> Coproporphyrin III + Fe2+ (R11329, EC 4.99.1.9). Catalysed by protoporphyrin/coproporphyrin ferrochelatase: hemH.
  (Z)-But-2-ene-1,2,3-tricarboxylate <=> (2S,3R)-3-Hydroxybutane-1,2,3-tricarboxylate. (2S,3R)-3-Hydroxybutane-1,2,3-tricarboxylate <=> (Z)-But-2-ene-1,2,3-tricarboxylate + H2O (R04425, EC 4.2.1.99). Catalysed by aconitate hydratase A / 2-methylisocitrate dehydratase: acnA.
  Oxaloacetate <=> L-Aspartate. L-Aspartate + 2-Oxoglutarate <=> Oxaloacetate + L-Glutamate (R00355, EC 2.6.1.1). Catalysed by aspartate aminotransferase: tyrB (ROSMUCSMR3_01460).
  Glycine <=> 5-Aminolevulinate. Succinyl-CoA + Glycine <=> 5-Aminolevulinate + CoA + CO2 (R00830, EC 2.3.1.37). Catalysed by 5-aminolevulinate synthase: hemA (ROSMUCSMR3_00781), hemA (ROSMUCSMR3_00893).
  Sirohydrochlorin <=> Siroheme. Siroheme + 2 H+ <=> Fe2+ + Sirohydrochlorin (R02864, EC 4.99.1.4). Catalysed by uroporphyrin-III C-methyltransferase / precorrin-2 dehydrogenase / sirohydrochlorin ferrochelatase: cysG.
  Anthraniloyl-CoA <=> 2-Methylquinolin-4-ol. Anthraniloyl-CoA + 2 Malonyl-CoA <=> 2-Methylquinolin-4-ol + 3 CO2 + 3 CoA (R12049, EC 2.3.1.-). Catalysed by acyl carrier protein: ROSMUCSMR3_00101.
  Indoleglycerol phosphate <=> Indole. Indoleglycerol phosphate <=> Indole + D-Glyceraldehyde 3-phosphate (R02340, EC 4.2.1.20). Catalysed by tryptophan synthase alpha chain: trpA; tryptophan synthase beta chain: trpB.
  Nitrous oxide <=> Nitrogen. Nitrogen + 2 Ferricytochrome c + H2O <=> Nitrous oxide + 2 Ferrocytochrome c + 2 H+ (R02804, EC 1.7.2.4). Catalysed by nitrous-oxide reductase: nosZ (ROSMUCSMR3_03391).
  Acetate <=> Acetyl phosphate. ATP + Acetate <=> ADP + Acetyl phosphate (R00315, EC 2.7.2.1). Catalysed by acetate kinase: ackA (ROSMUCSMR3_02451).
  Acetate <=> Acetyl-CoA. ATP + Acetate + CoA <=> AMP + Diphosphate + Acetyl-CoA (R00235, EC 6.2.1.1). Catalysed by acetyl-CoA synthetase: acsA (ROSMUCSMR3_00246), acsA (ROSMUCSMR3_02643).
  D-Galactonate <=> 2-Dehydro-3-deoxy-D-galactonate. D-Galactonate <=> 2-Dehydro-3-deoxy-D-galactonate + H2O (R03033, EC 4.2.1.6). Catalysed by galactonate dehydratase: dgoD (ROSMUCSMR3_01111).
  Thiamin monophosphate <=> Thiamine. Thiamin monophosphate + H2O <=> Thiamine + Orthophosphate (R02135, EC 3.1.3.100). Catalysed by ribosome biogenesis GTPase / thiamine phosphate phosphatase: rsgA (ROSMUCSMR3_00096).
  2-trans,6-trans-Farnesal <=> Farnesoic acid. 2-trans,6-trans-Farnesal + NAD+ + H2O <=> Farnesoic acid + NADH + H+ (R08146, EC 1.2.1.3). Catalysed by aldehyde dehydrogenase (NAD+): gbsA (ROSMUCSMR3_01667), ald (ROSMUCSMR3_02673).
  (S)-Malate <=> Glyoxylate. (S)-Malate + CoA <=> Acetyl-CoA + H2O + Glyoxylate (R00472, EC 2.3.3.9). Catalysed by malate synthase: glcB (ROSMUCSMR3_00981).
  5-Hydroxyisourate <=> 5-Hydroxy-2-oxo-4-ureido-2,5-dihydro-1H-imidazole-5-carboxylate. 5-Hydroxyisourate + H2O <=> 5-Hydroxy-2-oxo-4-ureido-2,5-dihydro-1H-imidazole-5-carboxylate (R06601, EC 3.5.2.17). Catalysed by 5-hydroxyisourate hydrolase: pucM (ROSMUCSMR3_02632).
  5-Hydroxy-2-oxo-4-ureido-2,5-dihydro-1H-imidazole-5-carboxylate <=> (S)-Allantoin. 5-Hydroxy-2-oxo-4-ureido-2,5-dihydro-1H-imidazole-5-carboxylate <=> (S)-Allantoin + CO2 (R06604, EC 4.1.1.97). Catalysed by 2-oxo-4-hydroxy-4-carboxy-5-ureidoimidazoline decarboxylase: uao (ROSMUCSMR3_02631).
  Maleic acid <=> Fumarate (R01087, EC 5.2.1.1). Catalysed by maleate isomerase: ROSMUCSMR3_00340.
  L-Threonine <=> 2-Oxobutanoate. L-Threonine <=> 2-Oxobutanoate + Ammonia (R00996, EC 4.3.1.19). Catalysed by threonine dehydratase: ilvA, tdcB.
  7,8-Dihydroneopterin 3'-triphosphate <=> 6-Pyruvoyltetrahydropterin. 7,8-Dihydroneopterin 3'-triphosphate <=> 6-Pyruvoyltetrahydropterin + Triphosphate (R04286, EC 4.2.3.12). Catalysed by 6-pyruvoyltetrahydropterin/6-carboxytetrahydropterin synthase: queD.
  Ammonia <=> L-Glutamine. ATP + L-Glutamate + Ammonia <=> ADP + Orthophosphate + L-Glutamine (R00253, EC 6.3.1.2). Catalysed by glutamine synthetase: glnT (ROSMUCSMR3_00030), puuA (ROSMUCSMR3_00601), puuA (ROSMUCSMR3_00603), glnA (ROSMUCSMR3_00619), ipuC (ROSMUCSMR3_02240), puuA (ROSMUCSMR3_02967).
  (2R)-3-Sulfolactate <=> 3-Sulfopyruvate. (2R)-3-Sulfolactate + NAD+ <=> 3-Sulfopyruvate + NADH + H+ (R07136, EC 1.1.1.37). Catalysed by malate dehydrogenase: mdh.
  L-Tyrosine <=> 3-(4-Hydroxyphenyl)pyruvate. L-Tyrosine + 2-Oxoglutarate <=> 3-(4-Hydroxyphenyl)pyruvate + L-Glutamate (R00734, EC 2.6.1.1). Catalysed by aspartate aminotransferase: tyrB.
  3-Oxopropanoate <=> Acetyl-CoA. 3-Oxopropanoate + CoA + NAD+ <=> Acetyl-CoA + CO2 + NADH + H+ (R00705, EC 1.2.1.18, 1.2.1.27). Catalysed by malonate-semialdehyde dehydrogenase (acetylating) / methylmalonate-semialdehyde dehydrogenase: bauC (ROSMUCSMR3_03594).
  3-Oxopropanoate <=> Acetyl-CoA. 3-Oxopropanoate + CoA + NADP+ <=> Acetyl-CoA + CO2 + NADPH + H+ (R00706, EC 1.2.1.18). Catalysed by malonate-semialdehyde dehydrogenase (acetylating) / methylmalonate-semialdehyde dehydrogenase: bauC.
  O-Phospho-L-homoserine <=> L-Threonine. O-Phospho-L-homoserine + H2O <=> L-Threonine + Orthophosphate (R01466, EC 4.2.3.1). Catalysed by threonine synthase: thrC (ROSMUCSMR3_01353).
  Palmitoyl-CoA <=> 3-Dehydrosphinganine. Palmitoyl-CoA + L-Serine <=> 3-Dehydrosphinganine + CoA + CO2 (R01281, EC 2.3.1.50). Catalysed by serine palmitoyltransferase: bioF (ROSMUCSMR3_00102).
  Trimethylamine <=> 2-(Methylthio)ethanesulfonate. Trimethylamine + Coenzyme M <=> 2-(Methylthio)ethanesulfonate + Dimethylamine (R09124, EC 2.1.1.250). Catalysed by trimethylamine---corrinoid protein Co-methyltransferase: ROSMUCSMR3_00524, ROSMUCSMR3_00669, ROSMUCSMR3_01612, ROSMUCSMR3_03871, ROSMUCSMR3_03992.
  Acetoacetate <=> (R)-3-Hydroxybutanoate. (R)-3-Hydroxybutanoate + NAD+ <=> Acetoacetate + NADH + H+ (R01361, EC 1.1.1.30). Catalysed by 3-hydroxybutyrate dehydrogenase: bdhA (ROSMUCSMR3_01178).
  3-Aminopropanal <=> beta-Alanine. 3-Aminopropanal + NAD+ + H2O <=> beta-Alanine + NADH + H+ (R00904, EC 1.2.1.3). Catalysed by aldehyde dehydrogenase (NAD+): gbsA, ald.
  S,S-Dimethyl-beta-propiothetin <=> Dimethyl sulfide + Acrylic acid (R02574, EC 4.4.1.3). Catalysed by dimethylpropiothetin dethiomethylase: dddP (ROSMUCSMR3_00746).
